A KEGG organism pathway
Organism: Providencia stuartii 2017-45-35 (Prokaryotes > Bacteria > Enterobacteria > Providencia)
Derived from the reference map by orthology, which does not show that the pathway is active here.

[Reaction sequence 1]
1. L-Valine <=> 3-Methyl-2-oxobutanoic acid. L-Valine + 2-Oxoglutarate <=> 3-Methyl-2-oxobutanoic acid + L-Glutamate (R01214, EC 2.6.1.42). Catalysed by branched-chain amino acid aminotransferase: OI982_11570.
2. 3-Methyl-2-oxobutanoic acid => 2-Dehydropantoate. 5,10-Methylenetetrahydrofolate + 3-Methyl-2-oxobutanoic acid + H2O <=> Tetrahydrofolate + 2-Dehydropantoate (R01226, EC 2.1.2.11). Catalysed by 3-methyl-2-oxobutanoate hydroxymethyltransferase: panB (OI982_18675).
3. 2-Dehydropantoate <=> (R)-Pantoate. (R)-Pantoate + NADP+ <=> 2-Dehydropantoate + NADPH + H+ (R02472, EC 1.1.1.169). Catalysed by 2-dehydropantoate 2-reductase: panE (OI982_16650).
4. New starting compound: L-Aspartate => beta-Alanine. L-Aspartate <=> beta-Alanine + CO2 (R00489, EC 4.1.1.11). Catalysed by aspartate 1-decarboxylase: panD (OI982_18665).
5. (R)-Pantoate + beta-Alanine => Pantothenate. ATP + (R)-Pantoate + beta-Alanine <=> AMP + Diphosphate + Pantothenate (R02473, EC 6.3.2.1). Catalysed by pantoate--beta-alanine ligase: panC (OI982_18670).

[Reaction sequence 2]
1. Pantothenate => D-4'-Phosphopantothenate. ATP + Pantothenate <=> ADP + D-4'-Phosphopantothenate (R03018, EC 2.7.1.33). Catalysed by type I pantothenate kinase: coaA (OI982_11885).
2. D-4'-Phosphopantothenate => (R)-4'-Phosphopantothenoyl-L-cysteine. CTP + D-4'-Phosphopantothenate + L-Cysteine <=> CMP + Diphosphate + (R)-4'-Phosphopantothenoyl-L-cysteine (R04231, EC 6.3.2.5). Catalysed by phosphopantothenoylcysteine decarboxylase / phosphopantothenate---cysteine ligase: coaBC (OI982_12475).
3. (R)-4'-Phosphopantothenoyl-L-cysteine => Pantetheine 4'-phosphate. (R)-4'-Phosphopantothenoyl-L-cysteine <=> Pantetheine 4'-phosphate + CO2 (R03269, EC 4.1.1.36). Catalysed by phosphopantothenoylcysteine decarboxylase / phosphopantothenate---cysteine ligase: coaBC.
4. Pantetheine 4'-phosphate <=> Dephospho-CoA. ATP + Pantetheine 4'-phosphate <=> Diphosphate + Dephospho-CoA (R03035, EC 2.7.7.3). Catalysed by pantetheine-phosphate adenylyltransferase: coaD (OI982_12405).
5. Dephospho-CoA => CoA. ATP + Dephospho-CoA <=> ADP + CoA (R00130, EC 2.7.1.24). Catalysed by dephospho-CoA kinase: coaE (OI982_19645).

[Further reactions]
  Pantetheine 4'-phosphate <=> Dephospho-CoA. Dephospho-CoA + H2O <=> Pantetheine 4'-phosphate + AMP (R03036, EC 3.6.1.9). Catalysed by nucleoside triphosphate diphosphatase: mazG (OI982_18755).
  CoA + Apo-[acyl-carrier protein] => Acyl-carrier protein + Adenosine 3',5'-bisphosphate. CoA + Apo-[acyl-carrier protein] <=> Adenosine 3',5'-bisphosphate + Acyl-carrier protein (R01625, EC 2.7.8.7, 2.7.8.-). Catalysed by holo-[acyl-carrier protein] synthase: acpS (OI982_20210); 4'-phosphopantetheinyl transferase: OI982_17435.
  Acyl-carrier protein => Pantetheine 4'-phosphate + Apo-[acyl-carrier protein]. Acyl-carrier protein + H2O <=> Pantetheine 4'-phosphate + Apo-[acyl-carrier protein] (R01623, EC 3.1.4.14). Catalysed by acyl carrier protein phosphodiesterase: OI982_16570.
  Pyruvate => (S)-2-Acetolactate. (S)-2-Acetolactate + CO2 <=> 2 Pyruvate (R00226, EC 2.2.1.6). Catalysed by acetolactate synthase I/II/III large subunit: ilvI (OI982_19520), OI982_04345, ilvG (OI982_11580), ilvB (OI982_15255); acetolactate synthase I/III small subunit: ilvN (OI982_19525), ilvN (OI982_15260); acetolactate synthase II small subunit: ilvM (OI982_11575).
  (S)-2-Acetolactate => (R)-2,3-Dihydroxy-3-methylbutanoate. (R)-2,3-Dihydroxy-3-methylbutanoate + NADP+ <=> (S)-2-Acetolactate + NADPH + H+ (R04439, EC 1.1.1.86). Catalysed by ketol-acid reductoisomerase: ilvC (OI982_11550).
  (R)-2,3-Dihydroxy-3-methylbutanoate => 3-Methyl-2-oxobutanoic acid. (R)-2,3-Dihydroxy-3-methylbutanoate <=> 3-Methyl-2-oxobutanoic acid + H2O (R04441, EC 4.2.1.9). Catalysed by dihydroxy-acid dehydratase: ilvD (OI982_11565).
  Pantetheine => Pantetheine 4'-phosphate. ATP + Pantetheine <=> ADP + Pantetheine 4'-phosphate (R02971, EC 2.7.1.33). Catalysed by type I pantothenate kinase: coaA.
  N-((R)-Pantothenoyl)-L-cysteine => (R)-4'-Phosphopantothenoyl-L-cysteine. ATP + N-((R)-Pantothenoyl)-L-cysteine <=> ADP + (R)-4'-Phosphopantothenoyl-L-cysteine (R04391, EC 2.7.1.33). Catalysed by type I pantothenate kinase: coaA.

This pathway is Pantothenate and CoA biosynthesis - Providencia stuartii 2017-45-35.
KEGG pathway ptha00770
Class: Metabolism > Metabolism of cofactors and vitamins

[Modules complete in this genome]
  Valine/isoleucine biosynthesis, pyruvate => valine / 2-oxobutanoate => isoleucine (M00019)
  Pantothenate biosynthesis, valine/L-aspartate => pantothenate (M00119)
  Coenzyme A biosynthesis, pantothenate => CoA (M00120)
